One subsystem of panAcinetobacter (opencobra/cobratoolbox), a genome-scale metabolic model of an organism or community that the file does not name: 23 reactions and 19 genes.

1. L-aspartate oxidase, EC 1.4.3.16, 1.4.3.2
   L-aspartate + H2O + O2 => Hydrogen peroxide + Ammonium + Oxaloacetate  (cytosol)
   Genes: g.1744.peg.2406

2. L-aspartate oxidase, EC 1.5.99
   L-aspartate + Fumarate => H+ + Iminoaspartate + Succinate  (cytosol)

3. quinolinate synthase, EC 2.5.1.72
   Dihydroxyacetone phosphate + Iminoaspartate => 2 H2O + phosphate + quinolinate(2-)  (cytosol)
   Genes: 480119.5.peg.744

4. Nicotinate-Nucleotide Diphosphorylase (Carboxylating), EC 2.4.2.19
   2 H+ + 5-Phospho-alpha-D-ribose 1-diphosphate + quinolinate(2-) => CO2 + Nicotinate D-ribonucleotide + Diphosphate  (cytosol)
   Genes: 480119.5.peg.92

5. Nicotinate-Nucleotide Adenylyltransferase, EC 2.7.7.1, 2.7.7.18
   ATP + H+ + Nicotinate D-ribonucleotide => Deamino-NAD+ + Diphosphate  (cytosol)

6. NAD synthase (nh3), EC 6.3.1.5, 6.3.5.1
   ATP + Deamino-NAD+ + Ammonium => AMP + H+ + NAD+ + Diphosphate  (cytosol)
   Genes: 480119.5.peg.884

7. NAD Synthase (Glutamine-Hydrolysing), EC 6.3.5.1
   ATP + Deamino-NAD+ + L-glutamine + H2O => AMP + L-glutamate + H+ + NAD+ + Diphosphate  (cytosol)
   Genes: g.1744.peg.3204

8. Nicotinate-nucleotide dimethylbenzimidazole phosphoribosyltransferase, EC 2.4.2.21
   5,6-Dimethylbenzimidazole + Nicotinate D-ribonucleotide => N1-(5-Phospho-alpha-D-ribosyl)-5,6-dimethylbenzimidazole + H+ + Nicotinate  (cytosol)
   Genes: g.1744.peg.8

9. NAPRTase, EC 2.4.2.11
   H+ + Nicotinate + 5-Phospho-alpha-D-ribose 1-diphosphate => Nicotinate D-ribonucleotide + Diphosphate  (cytosol)
   Genes: g.1744.peg.2370

10. Nicotinate D-Ribonucleotide Phosphohydrolase, EC 3.1.3.-, 3.1.3.5
   H2O + Nicotinate D-ribonucleotide => Nicotinate D-ribonucleoside + phosphate  (cytosol)
   Genes: g.1744.peg.1099

11. nucleotide phosphatase, EC 2.4.2.1
   H+ + Nicotinate + alpha-D-Ribose 1-phosphate <=> Nicotinate D-ribonucleoside + phosphate  (cytosol)
   Genes: g.1744.peg.3545

12. L-aspartate oxidase, EC 1.4.3.16
   L-aspartate + O2 => Hydrogen peroxide + H+ + Iminoaspartate  (cytosol)
   Genes: g.1744.peg.2406

13. L-aspartate oxidase
   L-aspartate + FMN => Reduced FMN + H+ + Iminoaspartate  (cytosol)
   Genes: 480119.5.peg.2863

14. NAD Kinase, EC 2.7.1.23
   ATP + NAD+ => ADP + H+ + NADP+  (cytosol)
   Genes: g.1744.peg.1034

15. NAD kinase (dTTP), EC 2.7.1.23
   dTTP + NAD+ => dTDP + H+ + NADP+  (cytosol)
   Genes: g.1744.peg.1034

16. NAD Nucleosidase, EC 3.2.2.5, 3.2.2.6, 3.5.1.-
   H2O + NAD+ => ADPribose + H+ + Nicotinamide  (cytosol)

17. Nicotinamide Ribotide (NMN) Synthetase, EC 2.4.2.12
   H+ + Nicotinamide + 5-Phospho-alpha-D-ribose 1-diphosphate => NMN + Diphosphate  (cytosol)
   Genes: g.1744.peg.1967

18. nicotinamide-nucleotide adenylyltransferase, EC 2.7.7.1, 2.7.7.18
   ATP + H+ + NMN => NAD+ + Diphosphate  (cytosol)
   Genes: g.1744.peg.2999

19. NMN phosphatase
   ADP + H+ + NMN => ATP + N-Ribosylnicotinamide  (cytosol)
   Genes: g.1744.peg.3412

20. Purine-Nucleoside Phosphorylase, EC 2.4.2, 2.4.2.1
   phosphate + N-Ribosylnicotinamide <=> H+ + Nicotinamide + alpha-D-Ribose 1-phosphate  (cytosol)
   Genes: g.1744.peg.3545

21. nicotinamidase, EC 3.5.1.19
   H2O + Nicotinamide => Nicotinate + Ammonium  (cytosol)
   Genes: g.1744.peg.3359

22. NAD(P) transhydrogenase (B-specific)
   NAD+ + NADPH <=> NADH + NADP+  (cytosol)
   Genes: g.1744.peg.1154 or (g.1744.peg.3335 or g.1744.peg.3476) or g.1744.peg.3109

23. NAD(P) transhydrogenase, EC 1.6.1.1
   2 H+ [extracellular space] + NADH [cytosol] + NADP+ [cytosol] => 2 H+ [cytosol] + NAD+ [cytosol] + NADPH [cytosol]
   Genes: (g.1744.peg.3109 and (g.1744.peg.3476 or g.1744.peg.3335)) or g.1744.peg.1154

Genes: g.1744.peg.2406, 480119.5.peg.2863, g.1744.peg.1034, 480119.5.peg.884, g.1744.peg.3204, g.1744.peg.2370, g.1744.peg.2999, g.1744.peg.3412, g.1744.peg.1967, g.1744.peg.3359, g.1744.peg.8, 480119.5.peg.92, g.1744.peg.3545, g.1744.peg.1099, 480119.5.peg.744, g.1744.peg.1154, g.1744.peg.3335, g.1744.peg.3476, g.1744.peg.3109

Subsystem: NAD metabolism